Glycolysis in Pseudomonas massiliensis CB1
Subsystem of EMBL GEMs Pseudomonas massiliensis CB1, a genome-scale metabolic model of Pseudomonas massiliensis CB1. It holds 3 reactions and 4 genes.
The model file names no subsystems; reactions are grouped by the subsystem or pathway that their identifiers have in BiGG, VMH, KEGG or MetaCyc, so a group may be only a fragment of its pathway.

reaction | equation | compartment | EC | gene rule | PMID
Dehydrogluconokinase | ATP + 2 H+ + 2-Dehydro-D-gluconate -> ADP + 6-Phospho-2-dehydro-D-gluconate | cytosol | 2.7.1.13 | WP_040263166.1 | -
Phosphogluconate 2 dehydrogenase | NADPH + 6-Phospho-2-dehydro-D-gluconate <-> 6-Phospho-D-gluconate + 2 H+ + NADP+ | cytosol | 1.1.1.43 | WP_040261274.1 | -
GADktpp | FAD [cytosol] + D-Gluconate [periplasm] <-> FADH2 [cytosol] + 2-Dehydro-D-gluconate [periplasm] | several | 1.1.99.3 | WP_040262467.1 and WP_040262468.1 | -

Genes: WP_040263166.1, WP_040262467.1, WP_040262468.1, WP_040261274.1